glycolysis II (from fructose 6-phosphate) in Phycisphaera mikurensis
Subsystem of Phycisphaera-mikurensis (paromita98/RECONSTRUCTION-OF-GENOME-SCALE-METABOLIC-MODEL), a genome-scale metabolic model of Phycisphaera mikurensis. It holds 39 reactions and 8 genes.

1. 2-phospho-D-glycerate hydro-lyase (phosphoenolpyruvate-forming), EC 4.2.1.11
   2-Phospho-D-glycerate <-> H2O + Phosphoenolpyruvate  (cytosol)
   Genes: NC_017080_1_2727049_2725772

2. ATP:pyruvate 2-O-phosphotransferase, EC 2.7.1.40
   H+ + ADP + Phosphoenolpyruvate -> Pyruvate + ATP  (cytosol)
   Genes: NC_017080_1_3046863_3045391

3. ATP:pyruvate,water phosphotransferase, EC 2.7.9.2
   Pyruvate + H2O + ATP -> 3 H+ + Phosphate + AMP + Phosphoenolpyruvate  (cytosol)

4. GTP:pyruvate 2-O-phosphotransferase, EC 2.7.1.40
   H+ + Phosphoenolpyruvate + GDP -> Pyruvate + GTP  (cytosol)
   Genes: NC_017080_1_3046863_3045391

5. CTP:pyruvate 2-O-phosphotransferase, EC 2.7.1.40
   H+ + Phosphoenolpyruvate + CDP -> Pyruvate + CTP  (cytosol)
   Genes: NC_017080_1_3046863_3045391

6. CTP:D-fructose-6-phosphate 1-phosphotransferase, EC 2.7.1.11
   CTP + D-fructose-6-phosphate -> H+ + CDP + D-fructose-1,6-bisphosphate  (cytosol)

7. D-Fructose-1,6-bisphosphate 1-phosphohydrolase, EC 3.1.3.11
   H2O + D-fructose-1,6-bisphosphate -> Phosphate + D-fructose-6-phosphate  (cytosol)
   Genes: NC_017080_1_710762_711706

8. ATP:D-fructose-6-phosphate 1-phosphotransferase, EC 2.7.1.11
   ATP + D-fructose-6-phosphate -> H+ + ADP + D-fructose-1,6-bisphosphate  (cytosol)

9. D-fructose-1,6-bisphosphate D-glyceraldehyde-3-phosphate-lyase (glycerone-phosphate-forming), EC 4.1.2.13, 4.1.2.7
   D-fructose-1,6-bisphosphate <-> Glycerone-phosphate + Glyceraldehyde3-phosphate  (cytosol)
   Genes: NC_017080_1_3485669_3484695

10. D-glyceraldehyde-3-phosphate aldose-ketose-isomerase, EC 5.3.1.1
   Glyceraldehyde3-phosphate <-> Glycerone-phosphate  (cytosol)
   Genes: NC_017080_1_574546_573803

11. Sedoheptulose 1,7-bisphosphate D-glyceraldehyde-3-phosphate-lyase, EC 4.1.2.13, 4.1.2.7
   Sedoheptulose 1,7-bisphosphate <-> Glycerone-phosphate + D-Erythrose4-phosphate  (cytosol)
   Genes: NC_017080_1_3485669_3484695

12. D-Fructose 1-phosphate D-glyceraldehyde-3-phosphate-lyase, EC 4.1.2.13, 4.1.2.7
   D-fructose-1-phosphate <-> Glycerone-phosphate + D-Glyceraldehyde  (cytosol)
   Genes: NC_017080_1_3485669_3484695

13. beta-D-fructose-1,6-bisphosphate D-glyceraldehyde-3-phosphate-lyase (glycerone-phosphate-forming), EC 4.1.2.13, 4.1.2.7
   1,6-di-O-phosphonato-beta-D-fructofuranose <-> Glycerone-phosphate + Glyceraldehyde3-phosphate  (cytosol)
   Genes: NC_017080_1_3485669_3484695

14. D-Glyceraldehyde-3-phosphate:NAD+ oxidoreductase(phosphorylating), EC 1.2.1.12
   Phosphate + NAD + Glyceraldehyde3-phosphate <-> H+ + NADH + 1,3-Bisphospho-D-glycerate  (cytosol)
   Genes: NC_017080_1_2274979_2276004

15. ATP:3-phospho-D-glycerate 1-phosphotransferase, EC 2.7.2.3
   ATP + 3-Phosphoglycerate <-> ADP + 1,3-Bisphospho-D-glycerate  (cytosol)
   Genes: NC_017080_1_1474705_1475892

16. UTP:D-fructose-6-phosphate 1-phosphotransferase, EC 2.7.1.11
   UTP + D-fructose-6-phosphate -> H+ + UDP + D-fructose-1,6-bisphosphate  (cytosol)

17. ITP:D-fructose-6-phosphate 1-phosphotransferase, EC 2.7.1.11
   ITP + D-fructose-6-phosphate -> H+ + IDP + D-fructose-1,6-bisphosphate  (cytosol)

18. ITP:pyruvate 2-O-phosphotransferase, EC 2.7.1.40
   H+ + Phosphoenolpyruvate + IDP -> Pyruvate + ITP  (cytosol)
   Genes: NC_017080_1_3046863_3045391

19. ITP:Sedoheptulose 7-phosphate 1-phosphotransferase, EC 2.7.1.11
   ITP + Sedoheptulose7-phosphate -> H+ + IDP + Sedoheptulose 1,7-bisphosphate  (cytosol)

20. ITP:D-Tagatose 6-phosphate 1-phosphotransferase, EC 2.7.1.11
   ITP + D-Tagatose 6-phosphate -> H+ + IDP + D-Tagatose 1,6-biphosphate  (cytosol)

21. ITP:D-fructose-6-phosphate 1-phosphotransferase, EC 2.7.1.11
   ITP + 6-O-phosphonato-beta-D-fructofuranose -> H+ + IDP + 1,6-di-O-phosphonato-beta-D-fructofuranose  (cytosol)

22. beta-D-Fructose 1,6-bisphosphate 1-phosphohydrolase, EC 3.1.3.11
   H2O + 1,6-di-O-phosphonato-beta-D-fructofuranose -> Phosphate + 6-O-phosphonato-beta-D-fructofuranose  (cytosol)
   Genes: NC_017080_1_710762_711706

23. CTP:D-fructose-6-phosphate 1-phosphotransferase, EC 2.7.1.11
   CTP + 6-O-phosphonato-beta-D-fructofuranose -> H+ + CDP + 1,6-di-O-phosphonato-beta-D-fructofuranose  (cytosol)

24. Fructose-bisphosphatase, EC 3.1.3.11
   H2O + 1,6-di-O-phosphonato-beta-D-fructofuranose -> Phosphate + D-fructose-6-phosphate  (cytosol)
   Genes: NC_017080_1_710762_711706

25. UTP:D-fructose-6-phosphate 1-phosphotransferase, EC 2.7.1.11
   UTP + 6-O-phosphonato-beta-D-fructofuranose -> H+ + UDP + 1,6-di-O-phosphonato-beta-D-fructofuranose  (cytosol)

26. ATP:D-fructose-6-phosphate 1-phosphotransferase, EC 2.7.1.11
   ATP + 6-O-phosphonato-beta-D-fructofuranose -> H+ + ADP + 1,6-di-O-phosphonato-beta-D-fructofuranose  (cytosol)

27. CTP:Sedoheptulose 7-phosphate 1-phosphotransferase, EC 2.7.1.11
   CTP + Sedoheptulose7-phosphate -> H+ + CDP + Sedoheptulose 1,7-bisphosphate  (cytosol)

28. CTP:D-Tagatose 6-phosphate 1-phosphotransferase, EC 2.7.1.11
   CTP + D-Tagatose 6-phosphate -> H+ + CDP + D-Tagatose 1,6-biphosphate  (cytosol)

29. UTP:pyruvate 2-O-phosphotransferase, EC 2.7.1.40
   H+ + UDP + Phosphoenolpyruvate -> Pyruvate + UTP  (cytosol)
   Genes: NC_017080_1_3046863_3045391

30. UTP:Sedoheptulose 7-phosphate 1-phosphotransferase, EC 2.7.1.11
   UTP + Sedoheptulose7-phosphate -> H+ + UDP + Sedoheptulose 1,7-bisphosphate  (cytosol)

31. UTP:D-Tagatose 6-phosphate 1-phosphotransferase, EC 2.7.1.11
   UTP + D-Tagatose 6-phosphate -> H+ + UDP + D-Tagatose 1,6-biphosphate  (cytosol)

32. dATP:pyruvate 2-O-phosphotransferase, EC 2.7.1.40
   H+ + Phosphoenolpyruvate + dADP -> Pyruvate + dATP  (cytosol)
   Genes: NC_017080_1_3046863_3045391

33. dGTP:pyruvate 2-O-phosphotransferase, EC 2.7.1.40
   H+ + Phosphoenolpyruvate + dGDP -> Pyruvate + dGTP  (cytosol)
   Genes: NC_017080_1_3046863_3045391

34. NTP:pyruvate O2-phosphotransferase, EC 2.7.1.40
   H+ + Phosphoenolpyruvate + NDP -> Pyruvate + NTP  (cytosol)
   Genes: NC_017080_1_3046863_3045391

35. 2,3-bisphospho-D-glycerate 2-phosphohydrolase, EC 5.4.2.11, 3.1.3.13
   H2O + DPG -> 2 H+ + Phosphate + 3-Phosphoglycerate  (cytosol)

36. 2-Phospho-D-glycerate 2,3-phosphomutase, EC 5.4.2.12
   2-Phospho-D-glycerate <-> 3-Phosphoglycerate  (cytosol)
   Genes: NC_017080_1_1765410_1767032

37. ATP:Sedoheptulose 7-phosphate 1-phosphotransferase, EC 2.7.1.11
   ATP + Sedoheptulose7-phosphate -> H+ + ADP + Sedoheptulose 1,7-bisphosphate  (cytosol)

38. ATP:D-tagatose-6-phosphate 1-phosphotransferase, EC 2.7.1.11
   ATP + D-Tagatose 6-phosphate -> H+ + ADP + D-Tagatose 1,6-biphosphate  (cytosol)

39. 3-Phospho-D-erythronate hydro-lyase, EC 4.2.1.11
   3-Phospho-D-erythronate <-> H2O + Phosphoenol-4-deoxy-3-tetrulosonate  (cytosol)
   Genes: NC_017080_1_2727049_2725772

Genes: NC_017080_1_3046863_3045391, NC_017080_1_2727049_2725772, NC_017080_1_710762_711706, NC_017080_1_574546_573803, NC_017080_1_2274979_2276004, NC_017080_1_3485669_3484695, NC_017080_1_1474705_1475892, NC_017080_1_1765410_1767032